Streptomycin biosynthesis in Haemophilus influenzae PittEE
Subsystem of 374930.9 (emmamglass/PATHGENN), a genome-scale metabolic model of Haemophilus influenzae PittEE. It holds 3 reactions and 3 genes.
The model file names no subsystems; reactions are grouped by the subsystem or pathway that their identifiers have in BiGG, VMH, KEGG or MetaCyc, so a group may be only a fragment of its pathway.
Identifiers like jas:FJQ89_01375 are KEGG genes, often of other species, which seem to stand in for this genome's matching genes.

- D-Glucose + ATP ⇌ D-glucose-6-phosphate + ADP + H+ in the cytosol. Hexokinase (EC 2.7.1.1, 2.7.1.2), encoded by jas:FJQ89_01375.
- dTDPglucose → dTDP-4-oxo-6-deoxy-D-glucose + H2O in the cytosol. Dtdp-Glucose 4,6-Dehydratase (EC 4.2.1.46), encoded by hip:CGSHiEE_07665.
- Inositol 3-phosphate + H2O → Phosphate + L-Inositol in the cytosol. Myo-Inositol-1(Or 4)-Monophosphatase (EC 3.1.3.25), encoded by hip:CGSHiEE_07280.